Nucleotide Metabolism in Escherichia coli (genome 562.13958)
Subsystem of BiGGr 562_13958, a genome-scale metabolic model of Escherichia coli (genome 562.13958). It holds 9 reactions and 9 genes.
The model file names no subsystems; reactions are grouped by the subsystem or pathway that their identifiers have in BiGG, VMH, KEGG or MetaCyc, so a group may be only a fragment of its pathway.

- cytidine + GTP(4-) → cytidine 5'-monophosphate(2-) + GDP(3-) + hydron in the cytosol. cytidine kinase (GTP), encoded by ADJIJLNK_02063. Rhea 28162.
- 2'-deoxyuridine + phosphate ⇌ 2-deoxy-alpha-D-ribose 1-phosphate(2-) + uracil in the cytosol. deoxyuridine phosphorylase, encoded by ADJIJLNK_04382 or ADJIJLNK_04384. Rhea 22824.
- 2'-deoxyadenosine + phosphate ⇌ 2-deoxy-alpha-D-ribose 1-phosphate(2-) + adenine in the cytosol. purine-nucleoside phosphorylase (Deoxyadenosine), encoded by ADJIJLNK_04384. Rhea 27742.
- ATP(4-) + uridine → ADP(3-) + hydron + uridine 5'-monophosphate(2-) in the cytosol. uridine kinase (ATP:Uridine), encoded by ADJIJLNK_02063. Rhea 16825.
- GTP(4-) + H2O → guanosine 5'-monophosphate(2-) + hydron + diphosphate(3-) in the cytosol. Nucleoside triphosphate pyrophosphorylase (gtp), encoded by ADJIJLNK_00096 or ADJIJLNK_02771. Rhea 29391.
- ADP-D-ribose(2-) + H2O → adenosine 5'-monophosphate(2-) + 2 hydron + D-ribofuranose 5-phosphate(2-) in the cytosol. ADPribose diphosphatase, encoded by ADJIJLNK_03378 or ADJIJLNK_03018. Rhea 10412.
- H2O + ITP(4-) → hydron + IMP(2-) + diphosphate(3-) in the cytosol. Nucleoside triphosphate pyrophosphorylase (itp), encoded by ADJIJLNK_02941. Rhea 29399.
- H2O + XTP(4-) → hydron + diphosphate(3-) + 5'-xanthylate(2-) in the cytosol. Nucleoside triphosphate pyrophosphorylase (xtp), encoded by ADJIJLNK_02941. Rhea 28610.
- ATP(4-) + pyridoxaminium(1+) → ADP(3-) + hydron + pyridoxamine 5'-phosphate(1-) in the cytosol. pyridoxamine kinase, encoded by ADJIJLNK_02420. Rhea 25104.

Genes: ADJIJLNK_02063, ADJIJLNK_04382, ADJIJLNK_04384, ADJIJLNK_00096, ADJIJLNK_02771, ADJIJLNK_03378, ADJIJLNK_03018, ADJIJLNK_02941, ADJIJLNK_02420